Phenylalanine metabolism - Burkholderia vietnamiensis LMG 10929
KEGG pathway bve00360
Organism: Burkholderia vietnamiensis LMG 10929 (Prokaryotes > Bacteria > Betaproteobacteria > Burkholderia)
The steps and any description are KEGG's general ones. This genome's genes are matched to them by orthology.
Class: Metabolism > Amino acid metabolism

Trans-cinnamate degradation, trans-cinnamate => acetyl-CoA (module M00545, complete in this genome):
Step 1: trans-Cinnamate => cis-3-(3-Carboxyethenyl)-3,5-cyclohexadiene-1,2-diol. Reaction R06783. No gene is listed for this step.
Step 2: cis-3-(3-Carboxyethenyl)-3,5-cyclohexadiene-1,2-diol => trans-2,3-Dihydroxycinnamate. Reaction R06785. No gene is listed for this step.
Step 3: From the substrate of step 1: trans-Cinnamate => trans-3-Hydroxycinnamate. Reaction R06781. No gene is listed for this step.
Step 4: trans-3-Hydroxycinnamate => trans-2,3-Dihydroxycinnamate. trans-3-Hydroxycinnamate + Oxygen + NADH + H+ <=> trans-2,3-Dihydroxycinnamate + H2O + NAD+ (R06787, EC 1.14.13.127). Catalysed by 3-(3-hydroxy-phenyl)propionate hydroxylase: AK36_51, mhpA (AK36_3498), AK36_5080.
Step 5: trans-2,3-Dihydroxycinnamate => 2-Hydroxy-6-ketononatrienedioate. trans-2,3-Dihydroxycinnamate + Oxygen <=> 2-Hydroxy-6-ketononatrienedioate (R06788, EC 1.13.11.16). Catalysed by 2,3-dihydroxyphenylpropionate 1,2-dioxygenase: mhpB (AK36_3499).
Step 6: 2-Hydroxy-6-ketononatrienedioate => 2-Hydroxy-2,4-pentadienoate. 2-Hydroxy-6-ketononatrienedioate + H2O <=> 2-Hydroxy-2,4-pentadienoate + Fumarate (R06789, EC 3.7.1.14). Catalysed by 2-hydroxy-6-oxonona-2,4-dienedioate hydrolase: mhpC (AK36_3504).
Step 7: 2-Hydroxy-2,4-pentadienoate => 4-Hydroxy-2-oxopentanoate. 2-Hydroxy-2,4-pentadienoate + H2O <=> 4-Hydroxy-2-oxopentanoate (R02601, EC 4.2.1.80). Catalysed by 2-keto-4-pentenoate hydratase: mhpD (AK36_3500).
Step 8: 4-Hydroxy-2-oxopentanoate => Acetaldehyde. Acetaldehyde + Pyruvate <=> 4-Hydroxy-2-oxopentanoate (R00750, EC 4.1.3.39). Catalysed by 4-hydroxy 2-oxovalerate aldolase: dmpG (AK36_3502).
Step 9: Acetaldehyde <=> Acetyl-CoA. Acetaldehyde + CoA + NAD+ <=> Acetyl-CoA + NADH + H+ (R00228, EC 1.2.1.10). Catalysed by acetaldehyde dehydrogenase: AK36_3501.

Phenylacetate degradation, phenylaxetate => acetyl-CoA/succinyl-CoA (module M00878, partly present):
Step 1: Phenylacetic acid => Phenylacetyl-CoA. ATP + Phenylacetic acid + CoA <=> AMP + Diphosphate + Phenylacetyl-CoA (R02539, EC 6.2.1.30). Catalysed by phenylacetate-CoA ligase: paaF (AK36_296), paaF (AK36_3824).
Step 2: Phenylacetyl-CoA => 2-(1,2-Epoxy-1,2-dihydrophenyl)acetyl-CoA. Phenylacetyl-CoA + Oxygen + NADPH + H+ <=> 2-(1,2-Epoxy-1,2-dihydrophenyl)acetyl-CoA + H2O + NADP+ (R09838, EC 1.14.13.149). Catalysed by ring-1,2-phenylacetyl-CoA epoxidase subunit PaaA: AK36_514; ring-1,2-phenylacetyl-CoA epoxidase subunit PaaB: AK36_515; ring-1,2-phenylacetyl-CoA epoxidase subunit PaaC: AK36_516; ring-1,2-phenylacetyl-CoA epoxidase subunit PaaD: paaJ (AK36_517); ring-1,2-phenylacetyl-CoA epoxidase subunit PaaE: AK36_518.
Step 3: 2-(1,2-Epoxy-1,2-dihydrophenyl)acetyl-CoA <=> 2-Oxepin-2(3H)-ylideneacetyl-CoA (R09837, EC 5.3.3.18). Catalysed by 2-(1,2-epoxy-1,2-dihydrophenyl)acetyl-CoA isomerase: paaB (AK36_294).
Step 4: 2-Oxepin-2(3H)-ylideneacetyl-CoA => 3-Oxo-5,6-dehydrosuberyl-CoA semialdehyde. Reaction R09836. No gene is listed for this step.
Step 5: 3-Oxo-5,6-dehydrosuberyl-CoA semialdehyde => 3-Oxo-5,6-dehydrosuberyl-CoA. Reaction R09820. No gene is listed for this step.
Step 6: 3-Oxo-5,6-dehydrosuberyl-CoA => 5-Carboxy-2-pentenoyl-CoA. 3-Oxo-5,6-dehydrosuberyl-CoA + CoA <=> 5-Carboxy-2-pentenoyl-CoA + Acetyl-CoA (R09839, EC 2.3.1.223). Catalysed by 2-(1,2-epoxy-1,2-dihydrophenyl)acetyl-CoA isomerase: paaB.
Step 7: 5-Carboxy-2-pentenoyl-CoA => (3S)-3-Hydroxyadipyl-CoA. 5-Carboxy-2-pentenoyl-CoA + H2O <=> (3S)-3-Hydroxyadipyl-CoA (R06942, EC 4.2.1.17). Catalysed by enoyl-CoA hydratase: AK36_291.
Step 8: (3S)-3-Hydroxyadipyl-CoA => 3-Oxoadipyl-CoA. (3S)-3-Hydroxyadipyl-CoA + NAD+ <=> 3-Oxoadipyl-CoA + NADH + H+ (R06941, EC 1.1.1.157). Catalysed by 3-hydroxybutyryl-CoA dehydrogenase: AK36_3823, AK36_5137.
Step 9: 3-Oxoadipyl-CoA => Succinyl-CoA. Reaction R00829. No gene is listed for this step.

Further reactions:
  3-(2,3-Dihydroxyphenyl)propanoate => 2-Hydroxy-6-oxonona-2,4-diene-1,9-dioate. 3-(2,3-Dihydroxyphenyl)propanoate + Oxygen <=> 2-Hydroxy-6-oxonona-2,4-diene-1,9-dioate (R04376, EC 1.13.11.16). Catalysed by 2,3-dihydroxyphenylpropionate 1,2-dioxygenase: mhpB.
  2-Hydroxy-6-oxonona-2,4-diene-1,9-dioate => Succinate + 2-Hydroxy-2,4-pentadienoate. 2-Hydroxy-2,4-pentadienoate + Succinate <=> 2-Hydroxy-6-oxonona-2,4-diene-1,9-dioate + H2O (R02603, EC 3.7.1.14). Catalysed by 2-hydroxy-6-oxonona-2,4-dienedioate hydrolase: mhpC.
  3-(3-Hydroxyphenyl)propanoic acid => 3-(2,3-Dihydroxyphenyl)propanoate. 3-(3-Hydroxyphenyl)propanoic acid + Oxygen + NADH + H+ <=> 3-(2,3-Dihydroxyphenyl)propanoate + H2O + NAD+ (R06786, EC 1.14.13.127). Catalysed by 3-(3-hydroxy-phenyl)propionate hydroxylase: AK36_51, mhpA, AK36_5080.
  Phenylacetyl-CoA => Phenylacetic acid. Phenylacetyl-CoA + H2O <=> Phenylacetic acid + CoA (R09840, EC 3.1.2.-). Catalysed by acyl-CoA thioesterase: paaD (AK36_295).
  Phenyllactate <=> Phenylpyruvate. Phenyllactate + NAD+ <=> Phenylpyruvate + NADH + H+ (R01370, EC 1.1.1.237). Catalysed by hydroxycarboxylate dehydrogenase B: AK36_3467.
  Phenylpyruvate <=> L-Phenylalanine. L-Phenylalanine + 2-Oxoglutarate <=> Phenylpyruvate + L-Glutamate (R00694, EC 2.6.1.57, 2.6.1.9). Catalysed by histidinol-phosphate aminotransferase: hisC (AK36_412), hisC (AK36_3989), hisC (AK36_1093); aromatic-amino-acid transaminase: AK36_4036, AK36_1676.
  D-Phenylalanine => Phenylpyruvate. D-Phenylalanine + H2O + Quinone <=> Phenylpyruvate + Ammonia + Hydroquinone (R01374, EC 1.4.5.1). Catalysed by D-amino-acid dehydrogenase: AK36_2873.
  Phenylpyruvate => 2-Hydroxyphenylacetate. Phenylpyruvate + Oxygen <=> 2-Hydroxyphenylacetate + CO2 (R01372, EC 1.13.11.27). Catalysed by 4-hydroxyphenylpyruvate dioxygenase: hppD (AK36_523), AK36_4000.
  Phenylacetaldehyde <=> Phenylacetic acid. Phenylacetaldehyde + NAD+ + H2O <=> Phenylacetic acid + NADH + H+ (R02536, EC 1.2.1.39). Catalysed by phenylacetaldehyde dehydrogenase: AK36_5088.
  D-Phenylalanine <=> Phenylpyruvate. D-Phenylalanine + 2-Oxoglutarate <=> Phenylpyruvate + D-Glutamate (R01582, EC 2.6.1.21). Catalysed by D-alanine transaminase: AK36_1013.
  2-Phenylacetamide => Phenylacetic acid. 2-Phenylacetamide + H2O <=> Phenylacetic acid + Ammonia (R02540, EC 3.5.1.4). Catalysed by amidase: AK36_564, AK36_3685, AK36_3436.
  L-Phenylalanine => 2-Phenylacetamide. L-Phenylalanine + Oxygen <=> 2-Phenylacetamide + CO2 (R00698, EC 1.11.1.21). Catalysed by catalase-peroxidase: katG (AK36_3683), katG (AK36_117).
  L-Phenylalanine => L-Tyrosine. Tetrahydrobiopterin + L-Phenylalanine + Oxygen <=> Dihydrobiopterin + L-Tyrosine + H2O (R01795, EC 1.14.16.1). Catalysed by phenylalanine-4-hydroxylase: phhA (AK36_679).
  Phenyllactate <=> Phenylpyruvate. Phenyllactate + NADP+ <=> Phenylpyruvate + NADPH + H+ (R01371, EC 1.1.1.237). Catalysed by hydroxycarboxylate dehydrogenase B: AK36_3467.

Compounds on the reference map, across all species:
Pyruvate; Acetyl-CoA; Succinate; L-Phenylalanine; L-Tyrosine; Acetaldehyde; Succinyl-CoA; Fumarate; Phenylpyruvate; trans-Cinnamate; Benzoyl-CoA; Phenylacetyl-CoA; 2-Hydroxy-2,4-pentadienoate; Phenylacetaldehyde; 4-Hydroxyphenylacetate; 3-(2-Hydroxyphenyl)propanoate; trans-2-Hydroxycinnamate; alpha-Oxo-benzeneacetic acid; 3-Oxoadipyl-CoA; D-Phenylalanine; 2-Phenylacetamide; 2-Hydroxy-3-phenylpropenoate; N-Acetyl-L-phenylalanine; 4-Hydroxy-2-oxopentanoate; 3-(2,3-Dihydroxyphenyl)propanoate; Phenylacetylglutamine; 2-Hydroxy-6-oxonona-2,4-diene-1,9-dioate; Phenethylamine; 3-Hydroxyphenylacetate; Phenylacetylglycine; Phenyllactate; Phenylpropanoate; 2-Hydroxyphenylacetate; Phenylethyl alcohol; 2,6-Dihydroxyphenylacetate; Phenylacetic acid; 3-(3-Hydroxyphenyl)propanoic acid; cis-3-(Carboxy-ethyl)-3,5-cyclo-hexadiene-1,2-diol; trans-3-Hydroxycinnamate; cis-3-(3-Carboxyethenyl)-3,5-cyclohexadiene-1,2-diol; trans-2,3-Dihydroxycinnamate; 2-Hydroxy-6-ketononatrienedioate; 5-Carboxy-2-pentenoyl-CoA; (3S)-3-Hydroxyadipyl-CoA; Phenylglyoxylyl-CoA; 3-Oxo-5,6-dehydrosuberyl-CoA; 3-Oxo-5,6-dehydrosuberyl-CoA semialdehyde; 2-Oxepin-2(3H)-ylideneacetyl-CoA; 2-(1,2-Epoxy-1,2-dihydrophenyl)acetyl-CoA

Modules complete in this genome:
  Trans-cinnamate degradation, trans-cinnamate => acetyl-CoA (M00545)

Related pathways:
  Glycolysis / Gluconeogenesis; Citrate cycle (TCA cycle); Tyrosine metabolism; Benzoate degradation; Phenylalanine, tyrosine and tryptophan biosynthesis; Styrene degradation
